One subsystem of Model Exported from COBRA Toolbox (emilpaulitz/PCM), a genome-scale metabolic model of Arabidopsis thaliana: 6 reactions and 5 genes.

- O2, oxygen + Aspartate => Hydrogen peroxide + iminoaspartate in the chloroplast. L-aspartate:oxygen oxidoreductase (EC 1.4.3.16), no gene assigned.
- Dihydroxyacetone phosphate + iminoaspartate => 2 H2O, water + Orthophosphate + H+, proton + quinolinate in the chloroplast. Quinolinate synthase (EC 2.5.1.72), no gene assigned.
- H2O, water + Adenosine 5-triphosphate + Glutamine + Deamino-NAD+ => Nicotinamide adenine dinucleotide + Diphosphate, Pyrophosphate + Adenosine 5-monophosphate + Glutamate + H+, proton in the chloroplast. deamido-NAD+:L-glutamine amido-ligase (AMP-forming) (EC 6.3.5.1), encoded by Potri.003G143700 or Potri.001G087400. Evidence and GPR from Uniprot or BRENDA
- 2 H+, proton + 5-Phosphoribosyl 1-pyrophosphate + quinolinate => CO2, carbon dioxide + Diphosphate, Pyrophosphate + Nicotinic acid ribonucleotide in the chloroplast. quinolinic acid phosphoribosyltransferase (EC 2.4.2.19), no gene assigned.
- Adenosine 5-triphosphate + H+, proton + Nicotinic acid ribonucleotide => Diphosphate, Pyrophosphate + Deamino-NAD+ in the chloroplast. ATP:nicotinamide-nucleotide adenylyltransferase (EC 2.7.7.1, 2.7.7.18), encoded by Potri.005G032300 or Potri.013G021900 or Potri.T047200. Evidence and GPR from Uniprot or BRENDA
- Adenosine 5-triphosphate + Ammonia + Deamino-NAD+ => Nicotinamide adenine dinucleotide + Diphosphate, Pyrophosphate + Adenosine 5-monophosphate + H+, proton in the chloroplast. deamido-NAD+:ammonia ligase (AMP-forming) (EC 6.3.1.5, 6.3.5.1), encoded by unknown gene. Evidence and GPR from Uniprot or BRENDA

Subsystem: MetaCyc:NAD de novo biosynthesis I